Path2Models BMID000000140671: Nitrogen metabolism
Organism: Clostridium botulinum (strain Okra / Type B1)
16 reactions and 21 genes.
The model assigns no subsystems; reactions are grouped by the KEGG pathway of their KEGG reaction, so a group may be only a fragment of its pathway. Arrows are two-way because the pipeline did not curate directions.

1. L-Glutamate:ammonia ligase (ADP-forming), EC 6.3.1.2
   H(+) + L-glutamine zwitterion + ADP + phosphate ⇌ NH4(+) + ATP + L-glutamate  (intracellular)
   Genes: CLD_0920 or CLD_1766 or MetaCyc_GCNI_3685_MONOMER

2. L-Glutamate:NADP+ oxidoreductase (transaminating), EC 1.4.1.13
   H(+) + 2-oxoglutarate + L-glutamine zwitterion + NADPH ⇌ NADP(+) + 2 L-glutamate  (intracellular)
   Genes: CLD_1219 or CLD_2910 or CLD_2242 or CLD_2829 or CLD_2836 or CLD_3552 or MetaCyc_GCNI_1703_MONOMER or MetaCyc_GCNI_3386_MONOMER

3. L-glutamate:NAD+ oxidoreductase (transaminating), EC 1.4.1.14
   H(+) + NADH(2-) + 2-oxoglutarate + L-glutamine zwitterion ⇌ NAD(+) + 2 L-glutamate  (intracellular)
   Genes: CLD_1219 or CLD_2910 or CLD_2242 or CLD_2829 or CLD_2836 or CLD_3552

4. L-glutamate:NAD+ oxidoreductase (deaminating), EC 1.4.1.2, 1.4.1.3, 1.4.1.4
   H2O + NAD(+) + L-glutamate ⇌ H(+) + NADH(2-) + NH4(+) + 2-oxoglutarate  (intracellular)
   Genes: CLD_2829 or CLD_1219 or CLD_2242 or CLD_2836 or CLD_2910 or CLD_3552 or MetaCyc_GCNI_1784_MONOMER

5. L-Glutamate:NADP+ oxidoreductase (deaminating), EC 1.4.1.13, 1.4.1.2, 1.4.1.3, 1.4.1.4
   H2O + NADP(+) + L-glutamate ⇌ H(+) + NH4(+) + 2-oxoglutarate + NADPH  (intracellular)
   Genes: CLD_1219 or CLD_2242 or CLD_2829 or CLD_2836 or CLD_2910 or CLD_3552 or MetaCyc_GCNI_1703_MONOMER or MetaCyc_GCNI_3386_MONOMER

6. reduced ferredoxin:dinitrogen oxidoreductase (ATP-hydrolysing), EC 1.18.6.1
   8 H(+) + 8 reduced ferredoxin + 16 H2O + 16 ATP + dinitrogen ⇌ 2 NH4(+) + 8 oxidized ferredoxin + 16 ADP + 16 phosphate + H2  (intracellular)
   Genes: CLD_0076 or MetaCyc_GCNI_741_MONOMER

7. nitrite:ferredoxin oxidoreductase, EC 1.7.7.2
   nitrite + 2 oxidized ferredoxin + H2O ⇌ 2 reduced ferredoxin + nitrate  (intracellular)
   Genes: MetaCyc_GCNI_1390_MONOMER

8. nitrite:NADP+ oxidoreductase, EC 1.7.1.1, 1.7.1.2, 1.7.1.3
   H(+) + nitrate + NADPH ⇌ nitrite + H2O + NADP(+)  (intracellular)
   Genes: MetaCyc_GCNI_1390_MONOMER

9. Nitrite reductase (NAD(P)H), EC 1.7.1.4
   5 H(+) + nitrite + 3 NADPH ⇌ NH4(+) + 2 H2O + 3 NADP(+)  (intracellular)
   Genes: MetaCyc_GCNI_1750_MONOMER or MetaCyc_GCNI_1391_MONOMER

10. Reduced flavodoxin:dinitrogen oxidoreductase (ATP-hydrolysing), EC 1.19.6.1
   H2O + ATP + 6 a reduced flavodoxin + dinitrogen ⇌ 2 NH4(+) + 6 an oxidized flavodoxin + ADP + phosphate  (intracellular)
   Genes: CLD_0076

11. Carbon-dioxide:ammonia ligase (ADP-forming,carbamate-phosphorylating), EC 6.3.4.16
   3 H(+) + carbamoyl phosphate(2-) + 2 ADP + phosphate ⇌ CO(2) + NH4(+) + H2O + 2 ATP  (intracellular)
   Genes: CLD_1971 or MetaCyc_GCNI_2750_MONOMER

12. carbonate hydro-lyase (carbon-dioxide-forming), EC 1.6.5.4, 4.2.1.1
   H(+) + bicarbonate ⇌ CO(2) + H2O  (intracellular)
   Genes: CLD_3069

13. ammonia:NAD+ oxidoreductase, EC 1.7.1.10, 1.7.99.1
   2 H(+) + NADH(2-) + hydroxylamine ⇌ NH4(+) + H2O + NAD(+)  (intracellular)
   Genes: MetaCyc_GCNI_2825_MONOMER

14. nitrite:NAD+ oxidoreductase, EC 1.17.3.2, 1.7.1.1, 1.7.1.2
   H(+) + NADH(2-) + nitrate ⇌ nitrite + H2O + NAD(+)  (intracellular)

15. nitrite:acceptor oxidoreductase, EC 1.7.99.4
   nitrite + H2O + an oxidized electron acceptor ⇌ nitrate + AH2  (intracellular)
   Genes: MetaCyc_GCNI_1390_MONOMER

16. ATP:carbamate phosphotransferase, EC 2.7.2.2, 6.3.4.16
   ATP + carbamate ⇌ carbamoyl phosphate(2-) + ADP  (intracellular)
   Genes: CLD_1971

Genes: CLD_1219, CLD_2910, CLD_2242, CLD_2829, CLD_2836, CLD_3552, MetaCyc_GCNI_1703_MONOMER, MetaCyc_GCNI_3386_MONOMER, MetaCyc_GCNI_1784_MONOMER, CLD_0920, CLD_1766, MetaCyc_GCNI_3685_MONOMER, CLD_0076, MetaCyc_GCNI_741_MONOMER, CLD_3069, CLD_1971, MetaCyc_GCNI_2750_MONOMER, MetaCyc_GCNI_2825_MONOMER, MetaCyc_GCNI_1390_MONOMER, MetaCyc_GCNI_1750_MONOMER, MetaCyc_GCNI_1391_MONOMER